A KEGG organism pathway
Organism: Endosymbiont of Acanthamoeba sp. UWC8 (Prokaryotes > Bacteria > Alphaproteobacteria > unclassified Holosporaceae)
The steps and any description are KEGG's general ones. This genome's genes are matched to them by orthology.

[Reactions]
* 5-Oxopentanoate <=> Glutarate. 5-Oxopentanoate + NAD+ + H2O <=> Glutarate + NADH + H+ (R02401, EC 1.2.1.20). Catalysed by succinate-semialdehyde dehydrogenase / glutarate-semialdehyde dehydrogenase: I862_01175.
* Acetoacetyl-CoA => Acetyl-CoA. 2 Acetyl-CoA <=> CoA + Acetoacetyl-CoA (R00238, EC 2.3.1.9). Catalysed by acetyl-CoA C-acetyltransferase: I862_06985.
* [Dihydrolipoyllysine-residue succinyltransferase] S-glutaryldihydrolipoyllysine => Glutaryl-CoA. Glutaryl-CoA + Enzyme N6-(dihydrolipoyl)lysine <=> CoA + [Dihydrolipoyllysine-residue succinyltransferase] S-glutaryldihydrolipoyllysine (R02571, EC 2.3.1.61). Catalysed by 2-oxoglutarate dehydrogenase E2 component (dihydrolipoamide succinyltransferase): I862_00765.
* Enzyme N6-(dihydrolipoyl)lysine => Enzyme N6-(lipoyl)lysine. Enzyme N6-(dihydrolipoyl)lysine + NAD+ <=> Enzyme N6-(lipoyl)lysine + NADH + H+ (R07618, EC 1.8.1.4). Catalysed by dihydrolipoyl dehydrogenase: I862_00755, I862_05115.

The pathway described above: Lysine degradation - Endosymbiont of Acanthamoeba sp. UWC8
KEGG pathway eaa00310
Class: Metabolism > Amino acid metabolism
